One subsystem of EMBL GEMs Butyricimonas synergistica DSM 23225, a genome-scale metabolic model of Butyricimonas synergistica DSM 23225: 5 reactions and 4 genes.
The model file names no subsystems; reactions are grouped by the subsystem or pathway that their identifiers have in BiGG, VMH, KEGG or MetaCyc, so a group may be only a fragment of its pathway.

1. L-alanine dehydrogenase, EC 1.4.1.1
   L-Alanine + H2O + NAD+ -> H+ + NADH + Ammonium + Pyruvate  (cytosol)
   Genes: WP_018336247.1

2. Phenylacetate-CoA ligase (hydroxyphenylacetate), EC 6.2.1.-
   ATP + CoA + 4-Hydroxyphenylacetate -> AMP + Diphosphate + 4 Hydroxyphenylacetyl CoA C29H42N7O18P3S  (cytosol)

3. Pyridoxal-5-phosphate synthase
   Glyceraldehyde 3-phosphate + L-Glutamine + Alpha-D-Ribose 5-phosphate -> L-Glutamate + H+ + 3 H2O + Phosphate + Pyridoxal 5'-phosphate  (cytosol)
   Genes: WP_018337197.1 and WP_018337198.1

4. Ornithine transacetylase, EC 2.3.1.35
   N2-Acetyl-L-ornithine + L-Glutamate <-> N-Acetyl-L-glutamate + Ornithine  (cytosol)
   Genes: WP_018336388.1

5. Phosphoserine:homoserine phosphotransferase
   L-Homoserine + O-Phospho-L-serine -> O-Phospho-L-homoserine + L-Serine  (cytosol)

Genes: WP_018336247.1, WP_018336388.1, WP_018337197.1, WP_018337198.1

Subsystem: Amino Acid Metabolism